One subsystem of Aliivibrio_sp_A13_bc59_testmultiplegenomes (TheMEMOLab/SalmonMicrobialGenomeAtlas_SMGA), a genome-scale metabolic model of an organism or community that the file does not name: 124 reactions and 201 genes (part 1 of 2).

1. Acetaldehyde Reversible Transport
   Acetaldehyde [extracellular space] <=> Acetaldehyde [cytosol]

2. N-Acetyl-D-glucosamine transport via PEP:Pyr PTS
   N-acetyl-D-glucosamine [extracellular space] + Phosphoenolpyruvate [cytosol] => N-acetyl-D-glucosamine 6-phosphate(2-) [cytosol] + Pyruvate [cytosol]
   Genes: Aliivibrio_sp._A13_bc59__testmultiplegenomes.RAST.CDS.3270 or Aliivibrio_sp._A13_bc59__testmultiplegenomes.RAST.CDS.1649

3. Acetate Reversible Transport via Proton Symport
   Acetate [extracellular space] + H+ [extracellular space] <=> Acetate [cytosol] + H+ [cytosol]
   Genes: Aliivibrio_sp._A13_bc59__testmultiplegenomes.RAST.CDS.741

4. Adenosylcobalamin transport via ABC system
   Adenosylcobalamin [extracellular space] + ATP [cytosol] + H2O [cytosol] => Adenosylcobalamin [cytosol] + ADP [cytosol] + H+ [cytosol] + phosphate [cytosol]
   Genes: Aliivibrio_sp._A13_bc59__testmultiplegenomes.RAST.CDS.3518

5. D-alanyl-D-alanine (DalaDala) transport via ABC system
   D-Alanyl-D-alanine [extracellular space] + ATP [cytosol] + H2O [cytosol] => ADP [cytosol] + D-Alanyl-D-alanine [cytosol] + H+ [cytosol] + phosphate [cytosol]
   Genes: Aliivibrio_sp._A13_bc59__testmultiplegenomes.RAST.CDS.2264 or Aliivibrio_sp._A13_bc59__testmultiplegenomes.RAST.CDS.2267 or Aliivibrio_sp._A13_bc59__testmultiplegenomes.RAST.CDS.2268

6. L-alanine transport in via proton symport
   L-alanine [extracellular space] + H+ [extracellular space] => L-alanine [cytosol] + H+ [cytosol]
   Genes: Aliivibrio_sp._A13_bc59__testmultiplegenomes.RAST.CDS.1829 or Aliivibrio_sp._A13_bc59__testmultiplegenomes.RAST.CDS.1774

7. Alanine-Sodium symporter
   L-alanine [extracellular space] + Sodium [extracellular space] <=> L-alanine [cytosol] + Sodium [cytosol]
   Genes: Aliivibrio_sp._A13_bc59__testmultiplegenomes.RAST.CDS.1774 or Aliivibrio_sp._A13_bc59__testmultiplegenomes.RAST.CDS.1829

8. arbutin transport via PEP:Pyr PTS
   Arbutin [extracellular space] + Phosphoenolpyruvate [cytosol] => Arbutin 6-phosphate [cytosol] + Pyruvate [cytosol]
   Genes: Aliivibrio_sp._A13_bc59__testmultiplegenomes.RAST.CDS.3270 or Aliivibrio_sp._A13_bc59__testmultiplegenomes.RAST.CDS.1649

9. L-arginine transport via ABC system, EC 3.6.3.21
   L-arginine [extracellular space] + ATP [cytosol] + H2O [cytosol] => ADP [cytosol] + L-arginine [cytosol] + H+ [cytosol] + phosphate [cytosol]
   Genes: Aliivibrio_sp._A13_bc59__testmultiplegenomes.RAST.CDS.1318 or Aliivibrio_sp._A13_bc59__testmultiplegenomes.RAST.CDS.1316

10. Y+Lat2 Utilized Transport
   L-arginine [extracellular space] + Ornithine [cytosol] <=> L-arginine [cytosol] + Ornithine [extracellular space]
   Genes: Aliivibrio_sp._A13_bc59__testmultiplegenomes.RAST.CDS.1653

11. ornithine transport via ABC system, EC 3.6.3.21
   ATP [cytosol] + H2O [cytosol] + Ornithine [extracellular space] => ADP [cytosol] + H+ [cytosol] + Ornithine [cytosol] + phosphate [cytosol]
   Genes: Aliivibrio_sp._A13_bc59__testmultiplegenomes.RAST.CDS.1317 or Aliivibrio_sp._A13_bc59__testmultiplegenomes.RAST.CDS.1318 or Aliivibrio_sp._A13_bc59__testmultiplegenomes.RAST.CDS.1316 or Aliivibrio_sp._A13_bc59__testmultiplegenomes.RAST.CDS.1315

12. putrescine/ornithine antiporter
   Ornithine [cytosol] + Putrescine [extracellular space] <=> Ornithine [extracellular space] + Putrescine [cytosol]
   Genes: Aliivibrio_sp._A13_bc59__testmultiplegenomes.RAST.CDS.3505

13. L-asparate transport via proton symport (3 H)
   L-aspartate [extracellular space] + 3 H+ [extracellular space] => L-aspartate [cytosol] + 3 H+ [cytosol]
   Genes: (Aliivibrio_sp._A13_bc59__testmultiplegenomes.RAST.CDS.1780 or Aliivibrio_sp._A13_bc59__testmultiplegenomes.RAST.CDS.145) or Aliivibrio_sp._A13_bc59__testmultiplegenomes.RAST.CDS.2100

14. Biotin Reversible Transport via Proton Symport
   Biotin [extracellular space] + H+ [extracellular space] <=> Biotin [cytosol] + H+ [cytosol]

15. Calcium transport via proton antiport, irreversible
   calcium(2+) [extracellular space] + H+ [cytosol] => calcium(2+) [cytosol] + H+ [extracellular space]
   Genes: Aliivibrio_sp._A13_bc59__testmultiplegenomes.RAST.CDS.1915

16. Cob(1)alamin transport via ABC system, EC 3.6.3.33
   ATP [cytosol] + Cob(I)alamin [extracellular space] + H2O [cytosol] => ADP [cytosol] + Cob(I)alamin [cytosol] + H+ [cytosol] + phosphate [cytosol]
   Genes: Aliivibrio_sp._A13_bc59__testmultiplegenomes.RAST.CDS.2183 or Aliivibrio_sp._A13_bc59__testmultiplegenomes.RAST.CDS.3518

17. cadmium transport out via ABC system, EC 3.6.3.3, 3.6.3.46
   ATP [cytosol] + Cadmium [cytosol] + H2O [cytosol] => ADP [cytosol] + Cadmium [extracellular space] + H+ [cytosol] + phosphate [cytosol]
   Genes: Aliivibrio_sp._A13_bc59__testmultiplegenomes.RAST.CDS.1203 or Aliivibrio_sp._A13_bc59__testmultiplegenomes.RAST.CDS.355

18. cellobiose transport via PEPPyr PTS
   cellobiose [extracellular space] + Phosphoenolpyruvate [cytosol] => 6-Phospho-beta-D-glucosyl-(1,4)-D-glucose [cytosol] + Pyruvate [cytosol]
   Genes: Aliivibrio_sp._A13_bc59__testmultiplegenomes.RAST.CDS.863 or Aliivibrio_sp._A13_bc59__testmultiplegenomes.RAST.CDS.862

19. L-cysteinylglycine transport via ABC system
   ATP [cytosol] + L-cysteinylglycine [extracellular space] + H2O [cytosol] => ADP [cytosol] + L-cysteinylglycine [cytosol] + H+ [cytosol] + phosphate [cytosol]
   Genes: Aliivibrio_sp._A13_bc59__testmultiplegenomes.RAST.CDS.2264 or Aliivibrio_sp._A13_bc59__testmultiplegenomes.RAST.CDS.2267 or Aliivibrio_sp._A13_bc59__testmultiplegenomes.RAST.CDS.2268

20. choline transport via proton symport, reversible
   Choline [extracellular space] + H+ [extracellular space] <=> Choline [cytosol] + H+ [cytosol]
   Genes: (Aliivibrio_sp._A13_bc59__testmultiplegenomes.RAST.CDS.2263 or Aliivibrio_sp._A13_bc59__testmultiplegenomes.RAST.CDS.2811 or Aliivibrio_sp._A13_bc59__testmultiplegenomes.RAST.CDS.718) or (Aliivibrio_sp._A13_bc59__testmultiplegenomes.RAST.CDS.254 or Aliivibrio_sp._A13_bc59__testmultiplegenomes.RAST.CDS.710 or Aliivibrio_sp._A13_bc59__testmultiplegenomes.RAST.CDS.1040)

21. Chitobiose transport via ABC system
   ATP [cytosol] + N,N-diacetylchitobiose [extracellular space] + H2O [cytosol] => ADP [cytosol] + N,N-diacetylchitobiose [cytosol] + H+ [cytosol] + phosphate [cytosol]
   Genes: (Aliivibrio_sp._A13_bc59__testmultiplegenomes.RAST.CDS.2 or Aliivibrio_sp._A13_bc59__testmultiplegenomes.RAST.CDS.1559) or (Aliivibrio_sp._A13_bc59__testmultiplegenomes.RAST.CDS.6 or Aliivibrio_sp._A13_bc59__testmultiplegenomes.RAST.CDS.1555) or (Aliivibrio_sp._A13_bc59__testmultiplegenomes.RAST.CDS.1556 or Aliivibrio_sp._A13_bc59__testmultiplegenomes.RAST.CDS.5) or (Aliivibrio_sp._A13_bc59__testmultiplegenomes.RAST.CDS.1558 or Aliivibrio_sp._A13_bc59__testmultiplegenomes.RAST.CDS.3) or (Aliivibrio_sp._A13_bc59__testmultiplegenomes.RAST.CDS.4 or Aliivibrio_sp._A13_bc59__testmultiplegenomes.RAST.CDS.1557)

22. Chloride/proton antiport
   2 Chloride [extracellular space] + H+ [cytosol] <=> 2 Chloride [cytosol] + H+ [extracellular space]
   Genes: Aliivibrio_sp._A13_bc59__testmultiplegenomes.RAST.CDS.1537

23. CO2 Transporter via Diffusion
   CO2 [extracellular space] <=> CO2 [cytosol]

24. cobalt transport out via proton antiporter
   Co2+ [extracellular space] + H+ [cytosol] <=> Co2+ [cytosol] + H+ [extracellular space]

25. cytosine transport in via proton symport
   cytosine [extracellular space] + H+ [extracellular space] => cytosine [cytosol] + H+ [cytosol]
   Genes: Aliivibrio_sp._A13_bc59__testmultiplegenomes.RAST.CDS.91

26. D-Alanine Transport via Proton Symport
   D-alanine [extracellular space] + H+ [extracellular space] <=> D-alanine [cytosol] + H+ [cytosol]
   Genes: Aliivibrio_sp._A13_bc59__testmultiplegenomes.RAST.CDS.1774 or Aliivibrio_sp._A13_bc59__testmultiplegenomes.RAST.CDS.1829

27. deoxycytidine transport in via proton symport reversible
   Deoxycytidine [extracellular space] + H+ [extracellular space] <=> Deoxycytidine [cytosol] + H+ [cytosol]
   Genes: Aliivibrio_sp._A13_bc59__testmultiplegenomes.RAST.CDS.952 or Aliivibrio_sp._A13_bc59__testmultiplegenomes.RAST.CDS.681 or Aliivibrio_sp._A13_bc59__testmultiplegenomes.RAST.CDS.1781 or Aliivibrio_sp._A13_bc59__testmultiplegenomes.RAST.CDS.60

28. D-Lactate Transport via Proton Symport
   H+ [extracellular space] + D-lactate [extracellular space] <=> H+ [cytosol] + D-lactate [cytosol]

29. ethanol reversible transport via proton symport
   Ethanol [extracellular space] + H+ [extracellular space] <=> Ethanol [cytosol] + H+ [cytosol]

30. Fucose 1-phosphate transport via phosphate antiport
   L-Fucose 1-phosphate [extracellular space] + 2 phosphate [cytosol] <=> L-Fucose 1-phosphate [cytosol] + 2 phosphate [extracellular space]
   Genes: Aliivibrio_sp._A13_bc59__testmultiplegenomes.RAST.CDS.3210

31. Transport of Iron (Fe2+)
   Fe2+ [extracellular space] => Fe2+ [cytosol]
   Genes: Aliivibrio_sp._A13_bc59__testmultiplegenomes.RAST.CDS.407

32. iron (III) transport via ABC system, EC 3.6.3.30
   ATP [cytosol] + Fe3+ [extracellular space] + H2O [cytosol] => ADP [cytosol] + Fe3+ [cytosol] + H+ [cytosol] + phosphate [cytosol]

33. D-fructose transport via PEP:Pyr PTS
   D-Fructose [extracellular space] + Phosphoenolpyruvate [cytosol] => D-Fructose 1-phosphate [cytosol] + Pyruvate [cytosol]
   Genes: (Aliivibrio_sp._A13_bc59__testmultiplegenomes.RAST.CDS.3030 or Aliivibrio_sp._A13_bc59__testmultiplegenomes.RAST.CDS.3760) or (Aliivibrio_sp._A13_bc59__testmultiplegenomes.RAST.CDS.3273 and (Aliivibrio_sp._A13_bc59__testmultiplegenomes.RAST.CDS.3270 or Aliivibrio_sp._A13_bc59__testmultiplegenomes.RAST.CDS.1649)) or Aliivibrio_sp._A13_bc59__testmultiplegenomes.RAST.CDS.3030 or (Aliivibrio_sp._A13_bc59__testmultiplegenomes.RAST.CDS.3760 or Aliivibrio_sp._A13_bc59__testmultiplegenomes.RAST.CDS.3708 or Aliivibrio_sp._A13_bc59__testmultiplegenomes.RAST.CDS.3028) or (Aliivibrio_sp._A13_bc59__testmultiplegenomes.RAST.CDS.3760 or Aliivibrio_sp._A13_bc59__testmultiplegenomes.RAST.CDS.3028 or Aliivibrio_sp._A13_bc59__testmultiplegenomes.RAST.CDS.3708)

34. fumarate reversible transport via symport
   Fumarate [extracellular space] + H+ [extracellular space] <=> Fumarate [cytosol] + H+ [cytosol]
   Genes: (Aliivibrio_sp._A13_bc59__testmultiplegenomes.RAST.CDS.1780 or Aliivibrio_sp._A13_bc59__testmultiplegenomes.RAST.CDS.145) or Aliivibrio_sp._A13_bc59__testmultiplegenomes.RAST.CDS.2100

35. Glucose-6-phosphate transport via phosphate antiport
   D-Glucose 6-phosphate [extracellular space] + 2 phosphate [cytosol] => D-Glucose 6-phosphate [cytosol] + 2 phosphate [extracellular space]
   Genes: Aliivibrio_sp._A13_bc59__testmultiplegenomes.RAST.CDS.3210

36. Galactitol transport via PEP:Pyr PTS
   galactitol [extracellular space] + Phosphoenolpyruvate [cytosol] => Galactitol 1-phosphate [cytosol] + Pyruvate [cytosol]
   Genes: Aliivibrio_sp._A13_bc59__testmultiplegenomes.RAST.CDS.1649 or Aliivibrio_sp._A13_bc59__testmultiplegenomes.RAST.CDS.3270

37. D-Galactose Transport via Proton Symport
   D-Galactose [extracellular space] + 2 H+ [extracellular space] <=> D-Galactose [cytosol] + 2 H+ [cytosol]
   Genes: Aliivibrio_sp._A13_bc59__testmultiplegenomes.RAST.CDS.3269

38. D-glucosamine transport via PEP:Pyr PTS
   D-Glucosamine [extracellular space] + Phosphoenolpyruvate [cytosol] => D-Glucosamine 6-phosphate [cytosol] + Pyruvate [cytosol]
   Genes: Aliivibrio_sp._A13_bc59__testmultiplegenomes.RAST.CDS.1649 or Aliivibrio_sp._A13_bc59__testmultiplegenomes.RAST.CDS.3270

39. Glycoaldehydye reversible transport
   glycolaldehyde [extracellular space] <=> glycolaldehyde [cytosol]

40. D-glucose transport via PEP:Pyr PTS
   D-glucose [extracellular space] + Phosphoenolpyruvate [cytosol] => D-Glucose 6-phosphate [cytosol] + Pyruvate [cytosol]
   Genes: (Aliivibrio_sp._A13_bc59__testmultiplegenomes.RAST.CDS.3270 or Aliivibrio_sp._A13_bc59__testmultiplegenomes.RAST.CDS.1649) or Aliivibrio_sp._A13_bc59__testmultiplegenomes.RAST.CDS.883 or Aliivibrio_sp._A13_bc59__testmultiplegenomes.RAST.CDS.1650 or (Aliivibrio_sp._A13_bc59__testmultiplegenomes.RAST.CDS.1467 or Aliivibrio_sp._A13_bc59__testmultiplegenomes.RAST.CDS.2842) or (Aliivibrio_sp._A13_bc59__testmultiplegenomes.RAST.CDS.2917 or Aliivibrio_sp._A13_bc59__testmultiplegenomes.RAST.CDS.3600) or Aliivibrio_sp._A13_bc59__testmultiplegenomes.RAST.CDS.1648 or (Aliivibrio_sp._A13_bc59__testmultiplegenomes.RAST.CDS.1467 or Aliivibrio_sp._A13_bc59__testmultiplegenomes.RAST.CDS.2842) or Aliivibrio_sp._A13_bc59__testmultiplegenomes.RAST.CDS.883

41. D-glucose transport in via proton symport
   D-glucose [extracellular space] + H+ [extracellular space] => D-glucose [cytosol] + H+ [cytosol]
   Genes: Aliivibrio_sp._A13_bc59__testmultiplegenomes.RAST.CDS.3269

42. L-glutamate transport via proton symport, reversible
   L-glutamate [extracellular space] + H+ [extracellular space] <=> L-glutamate [cytosol] + H+ [cytosol]
   Genes: Aliivibrio_sp._A13_bc59__testmultiplegenomes.RAST.CDS.613 or Aliivibrio_sp._A13_bc59__testmultiplegenomes.RAST.CDS.746

43. Glycine betaine transport via ABC system
   ATP [cytosol] + glycine betaine [extracellular space] + H2O [cytosol] => ADP [cytosol] + glycine betaine [cytosol] + H+ [cytosol] + phosphate [cytosol]
   Genes: (Aliivibrio_sp._A13_bc59__testmultiplegenomes.RAST.CDS.3420 or Aliivibrio_sp._A13_bc59__testmultiplegenomes.RAST.CDS.3130) or Aliivibrio_sp._A13_bc59__testmultiplegenomes.RAST.CDS.3128 or Aliivibrio_sp._A13_bc59__testmultiplegenomes.RAST.CDS.3129

44. Glycine betaine transport via proton symport, reversible
   glycine betaine [extracellular space] + H+ [extracellular space] <=> glycine betaine [cytosol] + H+ [cytosol]
   Genes: Aliivibrio_sp._A13_bc59__testmultiplegenomes.RAST.CDS.254 or Aliivibrio_sp._A13_bc59__testmultiplegenomes.RAST.CDS.710 or Aliivibrio_sp._A13_bc59__testmultiplegenomes.RAST.CDS.1040

45. glycerol-3-phosphate transport in via proton symport irreversible
   Glycerol 3-phosphate [extracellular space] + H+ [extracellular space] => Glycerol 3-phosphate [cytosol] + H+ [cytosol]
   Genes: Aliivibrio_sp._A13_bc59__testmultiplegenomes.RAST.CDS.1169

46. Gly-Cys ABC transporter
   ATP [cytosol] + Gly-Cys [extracellular space] + H2O [cytosol] => ADP [cytosol] + Gly-Cys [cytosol] + H+ [cytosol] + phosphate [cytosol]
   Genes: Aliivibrio_sp._A13_bc59__testmultiplegenomes.RAST.CDS.1325 or (Aliivibrio_sp._A13_bc59__testmultiplegenomes.RAST.CDS.1324 or Aliivibrio_sp._A13_bc59__testmultiplegenomes.RAST.CDS.3404 or Aliivibrio_sp._A13_bc59__testmultiplegenomes.RAST.CDS.3045)

47. Glycerol Transport via Channel
   Glycerol [cytosol] <=> Glycerol [extracellular space]
   Genes: Aliivibrio_sp._A13_bc59__testmultiplegenomes.RAST.CDS.3567

48. H2O Transport via Diffusion
   H2O [extracellular space] <=> H2O [cytosol]
   Genes: Aliivibrio_sp._A13_bc59__testmultiplegenomes.RAST.CDS.1134

49. Hexadecanoate transport via proton symport
   H+ [extracellular space] + Hexadecanoate (n-C16:0) [extracellular space] => H+ [cytosol] + Hexadecanoate (n-C16:0) [cytosol]
   Genes: Aliivibrio_sp._A13_bc59__testmultiplegenomes.RAST.CDS.3698 or Aliivibrio_sp._A13_bc59__testmultiplegenomes.RAST.CDS.1553 or Aliivibrio_sp._A13_bc59__testmultiplegenomes.RAST.CDS.1552

50. Heme transport via ABC system, EC 3.6.3.41
   ATP [cytosol] + H2O [cytosol] + Protoheme [extracellular space] => ADP [cytosol] + H+ [cytosol] + Protoheme [cytosol] + phosphate [cytosol]
   Genes: Aliivibrio_sp._A13_bc59__testmultiplegenomes.RAST.CDS.1571 or Aliivibrio_sp._A13_bc59__testmultiplegenomes.RAST.CDS.1570 or Aliivibrio_sp._A13_bc59__testmultiplegenomes.RAST.CDS.1572 or Aliivibrio_sp._A13_bc59__testmultiplegenomes.RAST.CDS.1569

51. Mercury (Hg+2) ABC transporter
   ATP [cytosol] + H2O [cytosol] + Hg2+ [cytosol] => ADP [cytosol] + H+ [cytosol] + Hg2+ [extracellular space] + phosphate [cytosol]
   Genes: Aliivibrio_sp._A13_bc59__testmultiplegenomes.RAST.CDS.1203 or Aliivibrio_sp._A13_bc59__testmultiplegenomes.RAST.CDS.355

52. L-histidine transport via ABC system, EC 3.6.3.21
   ATP [cytosol] + H2O [cytosol] + L-histidine [extracellular space] => ADP [cytosol] + H+ [cytosol] + L-histidine [cytosol] + phosphate [cytosol]
   Genes: Aliivibrio_sp._A13_bc59__testmultiplegenomes.RAST.CDS.1317 or Aliivibrio_sp._A13_bc59__testmultiplegenomes.RAST.CDS.1315

53. Hypoxanthine Transport
   Hypoxanthine [extracellular space] <=> Hypoxanthine [cytosol]
   Genes: Aliivibrio_sp._A13_bc59__testmultiplegenomes.RAST.CDS.3144

54. L-isoleucine reversible transport via proton symport
   H+ [extracellular space] + L-isoleucine [extracellular space] <=> H+ [cytosol] + L-isoleucine [cytosol]

55. Indole transport via proton symport, reversible
   H+ [extracellular space] + Indole [extracellular space] <=> H+ [cytosol] + Indole [cytosol]

56. L-leucine reversible transport via proton symport
   H+ [extracellular space] + L-leucine [extracellular space] <=> H+ [cytosol] + L-leucine [cytosol]

57. maltohexaose transport via ABC system
   ATP [cytosol] + H2O [cytosol] + Maltohexaose [extracellular space] => ADP [cytosol] + H+ [cytosol] + Maltohexaose [cytosol] + phosphate [cytosol]
   Genes: (Aliivibrio_sp._A13_bc59__testmultiplegenomes.RAST.CDS.2010 or Aliivibrio_sp._A13_bc59__testmultiplegenomes.RAST.CDS.2835) or (Aliivibrio_sp._A13_bc59__testmultiplegenomes.RAST.CDS.2832 or Aliivibrio_sp._A13_bc59__testmultiplegenomes.RAST.CDS.3174 or Aliivibrio_sp._A13_bc59__testmultiplegenomes.RAST.CDS.3088 or Aliivibrio_sp._A13_bc59__testmultiplegenomes.RAST.CDS.2872)

58. Maltotriose transport via ABC system, EC 3.6.3
   ATP [cytosol] + H2O [cytosol] + maltotriose [extracellular space] => ADP [cytosol] + H+ [cytosol] + maltotriose [cytosol] + phosphate [cytosol]
   Genes: (Aliivibrio_sp._A13_bc59__testmultiplegenomes.RAST.CDS.2835 or Aliivibrio_sp._A13_bc59__testmultiplegenomes.RAST.CDS.2010) or (Aliivibrio_sp._A13_bc59__testmultiplegenomes.RAST.CDS.3088 or Aliivibrio_sp._A13_bc59__testmultiplegenomes.RAST.CDS.2872 or Aliivibrio_sp._A13_bc59__testmultiplegenomes.RAST.CDS.2832 or Aliivibrio_sp._A13_bc59__testmultiplegenomes.RAST.CDS.3174)

59. maltose transport via ABC system, EC 3.6.3.19
   ATP [cytosol] + H2O [cytosol] + Maltose [extracellular space] => ADP [cytosol] + H+ [cytosol] + Maltose [cytosol] + phosphate [cytosol]
   Genes: (Aliivibrio_sp._A13_bc59__testmultiplegenomes.RAST.CDS.3539 or Aliivibrio_sp._A13_bc59__testmultiplegenomes.RAST.CDS.3085 or Aliivibrio_sp._A13_bc59__testmultiplegenomes.RAST.CDS.2836 or Aliivibrio_sp._A13_bc59__testmultiplegenomes.RAST.CDS.2871 or Aliivibrio_sp._A13_bc59__testmultiplegenomes.RAST.CDS.892 or Aliivibrio_sp._A13_bc59__testmultiplegenomes.RAST.CDS.3169) or Aliivibrio_sp._A13_bc59__testmultiplegenomes.RAST.CDS.3362 or (Aliivibrio_sp._A13_bc59__testmultiplegenomes.RAST.CDS.2010 or Aliivibrio_sp._A13_bc59__testmultiplegenomes.RAST.CDS.2835) or (Aliivibrio_sp._A13_bc59__testmultiplegenomes.RAST.CDS.3168 or Aliivibrio_sp._A13_bc59__testmultiplegenomes.RAST.CDS.2870 or Aliivibrio_sp._A13_bc59__testmultiplegenomes.RAST.CDS.3086 or Aliivibrio_sp._A13_bc59__testmultiplegenomes.RAST.CDS.2834) or Aliivibrio_sp._A13_bc59__testmultiplegenomes.RAST.CDS.3363 or (Aliivibrio_sp._A13_bc59__testmultiplegenomes.RAST.CDS.3174 or Aliivibrio_sp._A13_bc59__testmultiplegenomes.RAST.CDS.2832 or Aliivibrio_sp._A13_bc59__testmultiplegenomes.RAST.CDS.2872 or Aliivibrio_sp._A13_bc59__testmultiplegenomes.RAST.CDS.3088) or (Aliivibrio_sp._A13_bc59__testmultiplegenomes.RAST.CDS.3167 or Aliivibrio_sp._A13_bc59__testmultiplegenomes.RAST.CDS.2869 or Aliivibrio_sp._A13_bc59__testmultiplegenomes.RAST.CDS.2833 or Aliivibrio_sp._A13_bc59__testmultiplegenomes.RAST.CDS.3087)

60. maltose transport via PEP:Pyr PTS
   Maltose [extracellular space] + Phosphoenolpyruvate [cytosol] => Maltose 6-phosphate [cytosol] + Pyruvate [cytosol]
   Genes: (Aliivibrio_sp._A13_bc59__testmultiplegenomes.RAST.CDS.2835 or Aliivibrio_sp._A13_bc59__testmultiplegenomes.RAST.CDS.2010) or (Aliivibrio_sp._A13_bc59__testmultiplegenomes.RAST.CDS.1649 or Aliivibrio_sp._A13_bc59__testmultiplegenomes.RAST.CDS.3270) or Aliivibrio_sp._A13_bc59__testmultiplegenomes.RAST.CDS.883 or Aliivibrio_sp._A13_bc59__testmultiplegenomes.RAST.CDS.883

61. L-malate reversible transport via proton symport
   H+ [extracellular space] + L-malate [extracellular space] <=> H+ [cytosol] + L-malate [cytosol]
   Genes: (Aliivibrio_sp._A13_bc59__testmultiplegenomes.RAST.CDS.1780 or Aliivibrio_sp._A13_bc59__testmultiplegenomes.RAST.CDS.145) or Aliivibrio_sp._A13_bc59__testmultiplegenomes.RAST.CDS.2100

62. Mannose-6-phosphate transport via phosphate antiport
   D-Mannose 6-phosphate [extracellular space] + 2 phosphate [cytosol] => D-Mannose 6-phosphate [cytosol] + 2 phosphate [extracellular space]
   Genes: Aliivibrio_sp._A13_bc59__testmultiplegenomes.RAST.CDS.3210

Subsystem: Transport, extracellular